Organism: Homo sapiens
Category: Metabolic

Summary:
A triglyceride (TG, triacylglycerol, TAG, or triacylglyceride) is an ester derived from glycerol and three fatty acids. Triglycerides are the main constituents of body fat in humans and other animals, as well as vegetable fat. They are also present in the blood to enable the bidirectional transference of adipose fat and blood glucose from the liver, and are a major component of human skin oils. (Wikipedia) De novo biosynthesis of triglycerides is also known as the phosphatidic acid pathway, and it is mainly associated with the liver and adipose tissue. All membrane-localized enzymes are coloured dark green in the image. First, dihydroxyacetone phosphate (or glycerone phosphate) from glycolysis is used by the cytosolic enzyme glycerol-3-phosphate dehydrogenase [NAD(+)] to synthesize sn-glycerol 3-phosphate. Second, the mitochondrial outer membrane enzyme glycerol-3-phosphate acyltransferase esterifies an acyl-group to the sn-1 position of sn-glycerol 3-phosphate to form 1-acyl-sn-glycerol 3-phosphate (lysophosphatidic acid or LPA). The next three steps are localized to the endoplasmic reticulum membrane. The enzyme 1-acyl-sn-glycerol-3-phosphate acyltransferase converts LPA into phosphatidic acid (1,2-diacyl-sn-glycerol 3-phosphate) by esterifying an acyl-group to the sn-2 position of the glycerol backbone. Next, magnesium-dependent phosphatidate phosphatase catalyzes the conversion of phosphatidic acid into diacylglycerol. Last, the enzyme diacylglycerol O-acyltransferase synthesizes triacylglycerol from diacylglycerol and a fatty acyl-CoA.

Reactions:
1. NADH + Dihydroxyacetone phosphate + Hydrogen Ion => NAD + Glycerol 3-phosphate; catalyst: Glycerol-3-phosphate dehydrogenase [NAD(+)], cytoplasmic (GPD1)
2. Octanoyl-CoA + Glycerol 3-phosphate => Coenzyme A + LPA(8:0/0:0); catalyst: Glycerol-3-phosphate acyltransferase 1, mitochondrial (GPAM)
3. LPA(8:0/0:0) + Isodocosanoyl-CoA => Coenzyme A + PA(8:0/i-22:0); catalyst: 1-acyl-sn-glycerol-3-phosphate acyltransferase alpha (AGPAT1)
4. Water + PA(8:0/i-22:0) => DG(8:0/i-22:0/0:0) + Phosphate; catalyst: Phosphatidate phosphatase LPIN1 (LPIN1)
5. Isotetracosanoyl-CoA + DG(8:0/i-22:0/0:0) => Coenzyme A + TG(8:0/i-22:0/i-24:0); catalyst: Diacylglycerol O-acyltransferase 1 (DGAT1)

Linked pathways:
Glycolysis via Dihydroxyacetone phosphate

Proteins:
Glycerol-3-phosphate acyltransferase 1, mitochondrial (GPAM, Q9HCL2); Glycerol-3-phosphate dehydrogenase [NAD(+)], cytoplasmic (GPD1, P21695); 1-acyl-sn-glycerol-3-phosphate acyltransferase alpha (AGPAT1, Q99943); Diacylglycerol O-acyltransferase 1 (DGAT1, O75907); Phosphatidate phosphatase LPIN1 (LPIN1, Q14693)

Metabolites:
Coenzyme A; DG(8:0/i-22:0/0:0); Dihydroxyacetone phosphate; Glycerol 3-phosphate; Hydrogen Ion; Isodocosanoyl-CoA; Isotetracosanoyl-CoA; LPA(8:0/0:0); NAD; NADH; Octanoyl-CoA; PA(8:0/i-22:0); Phosphate; TG(8:0/i-22:0/i-24:0); Water

References:
PMID 18238778, PMID 21873652, PMID 16214399, PMID 8944226, PMID 24549054, PMID 7772607, PMID 14702039, PMID 17974005

Pathway: De Novo Triacylglycerol Biosynthesis TG(8:0/i-22:0/i-24:0) (SMP0037835, PW038738)